One subsystem of EMBL GEMs Lactobacillus gasseri ATCC 33323 JCM 1131, a genome-scale metabolic model of Lactobacillus gasseri ATCC 33323 JCM 1131: 3 reactions and 1 gene.
The model file names no subsystems; reactions are grouped by the subsystem or pathway that their identifiers have in BiGG, VMH, KEGG or MetaCyc, so a group may be only a fragment of its pathway.

1. AICART2, EC 6.3.4.23
   5-Amino-1-(5-Phospho-D-ribosyl)imidazole-4-carboxamide + ATP + Formate → ADP + 5-Formamido-1-(5-phospho-D-ribosyl)imidazole-4-carboxamide + Phosphate  (cytosol)

2. Deoxyadenosine kinase, EC 2.7.1.76
   ATP + Deoxyadenosine → ADP + DAMP + H+  (cytosol)
   Genes: LGAS_RS09160 [WP_003648166_1]

3. Nucleoside diphosphate kinase  ATPIDP, EC 2.7.4.6
   ATP + IDP → ADP + ITP  (cytosol)

Subsystem: Purine metabolism